One subsystem of OcolligataOC4 (maureencarey/paradigm), a genome-scale metabolic model of an organism or community that the file does not name: 9 reactions and 1 gene.
The model file names no subsystems; reactions are grouped by the subsystem or pathway that their identifiers have in BiGG, VMH, KEGG or MetaCyc, so a group may be only a fragment of its pathway.

reaction | equation | compartment | EC | gene rule | PMID
Fatty acid  CoA ligase  Iso C140 | ATP + Coenzyme A + Fatty acid (Iso-C14:0) → AMP + Iso C140 CoA + Diphosphate | cytosol | - | M896_050830-t26_1-p1 | -
Fatty acid  CoA ligase  anteiso C150 | ATP + Coenzyme A + Fatty acid (Anteiso-C15:0) → AMP + Anteiso C150 CoA + Diphosphate | cytosol | - | M896_050830-t26_1-p1 | -
Fatty acid  CoA ligase  Iso C160 | ATP + Coenzyme A + Fatty acid (iso-C16:0) → AMP + Iso C160 CoA + Diphosphate | cytosol | - | M896_050830-t26_1-p1 | -
Fatty acid  CoA ligase  Iso C170 | ATP + Coenzyme A + Fatty acid (Iso-C17:0) → AMP + Iso C170 CoA + Diphosphate | cytosol | - | M896_050830-t26_1-p1 | -
Fatty acid  CoA ligase  anteiso C170 | ATP + Coenzyme A + Fatty acid (Anteiso-C17:0) → AMP + Anteiso C170 CoA + Diphosphate | cytosol | - | M896_050830-t26_1-p1 | -
Fatty acid  CoA ligase  anteiso C171 | ATP + Coenzyme A + Fatty acid (Anteiso-C17:1) → AMP + Anteiso C171 CoA + Diphosphate | cytosol | - | M896_050830-t26_1-p1 | -
Fatty acid  CoA ligase  Iso C161 | ATP + Coenzyme A + Fatty acid (Iso-C16:1) → AMP + Iso C161 CoA + Diphosphate | cytosol | - | M896_050830-t26_1-p1 | -
Fatty acid  CoA ligase  Iso C150 | ATP + Coenzyme A + Fatty acid (Iso-C15:0) → AMP + Iso C150 CoA + Diphosphate | cytosol | - | M896_050830-t26_1-p1 | -
Fatty acid  CoA ligase  Iso C171 | ATP + Coenzyme A + Fatty acid (Iso-C17:1) → AMP + Iso C171 CoA + Diphosphate | cytosol | - | M896_050830-t26_1-p1 | -

Subsystem: Lipids